One subsystem of AGORA2 Escherichia coli RN587 1, a genome-scale metabolic model of Escherichia coli RN587 1, version 2.01: 6 reactions and 9 genes.

1. Arogenate dehydrogenase (NAD+), EC 1.3.1.43
   L-Arogenate + Nicotinamide adenine dinucleotide <-> Carbon dioxide + Nicotinamide adenine dinucleotide - reduced + L-tyrosine  (cytosol)
   Genes: 670899.3.3338_10_23.peg

2. 2-iminoacetate synthase
   S-Adenosyl-L-methionine + Nicotinamide adenine dinucleotide phosphate - reduced + L-tyrosine <-> 5-Deoxyadenosine + proton + Iminoglycine + L-methionine + Nicotinamide adenine dinucleotide phosphate + p-Cresol  (cytosol)
   Genes: 670899.3.1920.peg

3. Tyrosine Transaminase, EC 2.6.1.1, 2.6.1.5, 2.6.1.57, 2.6.1.9
   2-Oxoglutarate + L-tyrosine <-> 3-(4-hydroxyphenyl)pyruvate + L-glutamate  (cytosol)
   Genes: 670899.3.1569_21.peg or 670899.3.1848_16.peg or 670899.3.3968_20.peg or 670899.3.4399_21.peg or 670899.3.966_16_21.peg or 670899.3.966_16_21.peg

4. 4-Hydroxyphenylpyruvate:Oxygen Oxidoreductase, EC 1.13.11.27
   3-(4-hydroxyphenyl)pyruvate + O2 -> Carbon dioxide + homogentisate  (cytosol)
   Genes: ECRN5871_RS15560

5. prephenate dehydrogenase, EC 1.3.1.12
   Nicotinamide adenine dinucleotide + Prephenate -> 3-(4-hydroxyphenyl)pyruvate + Carbon dioxide + Nicotinamide adenine dinucleotide - reduced  (cytosol)
   Genes: 670899.3.3338_10_23.peg

6. PrephenateNADP+ oxidoreductase(decarboxylating), EC 1.3.1.13
   Nicotinamide adenine dinucleotide phosphate + Prephenate -> 3-(4-hydroxyphenyl)pyruvate + Carbon dioxide + Nicotinamide adenine dinucleotide phosphate - reduced  (cytosol)
   Genes: ECRN5871_RS07720

Genes: 670899.3.1920.peg, ECRN5871_RS15560, 670899.3.3338_10_23.peg, ECRN5871_RS07720, 670899.3.1569_21.peg, 670899.3.1848_16.peg, 670899.3.3968_20.peg, 670899.3.4399_21.peg, 670899.3.966_16_21.peg

Subsystem: Tyrosine metabolism